A KEGG organism pathway
Organism: Enterobacteriaceae bacterium FGI 57 (Prokaryotes > Bacteria > Enterobacteria > unclassified Enterobacteriaceae)
Derived from the reference map by orthology, which does not show that the pathway is active here.

Genes:
D782_2642: transcription-repair coupling factor Mfd [K03723; EC 5.6.2.4]
D782_4208: excinuclease ABC, A subunit [K03701]
D782_3070: Excinuclease ABC subunit B [K03702]
D782_1716: Excinuclease ABC subunit C [K03703]
D782_4337: ATP-dependent DNA helicase UvrD [K03657; EC 5.6.2.4]
D782_4492: DNA polymerase I family protein with 3'-5'-exonuclease and polymerase domains [K02335; EC 2.7.7.7]
D782_0078: NAD-dependent DNA ligase [K01972; EC 6.5.1.2]
D782_1240: DNA ligase, NAD-dependent [K01972; EC 6.5.1.2]

This pathway is Nucleotide excision repair - Enterobacteriaceae bacterium FGI 57.
KEGG pathway ebf03420
Class: Genetic Information Processing > Replication and repair
